NL_bin_23_pep (JianfengLiu1/Biohydrogen_GEMs_iMeta): Nucleotides and nucleic acids
Organism: an organism or community that the file does not name
6 reactions and 3 genes.
The model file names no subsystems; reactions are grouped by the subsystem or pathway that their identifiers have in BiGG, VMH, KEGG or MetaCyc, so a group may be only a fragment of its pathway.

reaction | equation | compartment | EC | gene rule | PMID
3  nucleotidase  3  AMP | 3 AMP + H2O <=> Adenosine + Phosphate | cytosol | 3.1.3.6 | NL_bin_23_GM000378 | -
3  nucleotidase  3  UMP | 3 UMP + H2O <=> Phosphate + Uridine | cytosol | 3.1.3.6 | NL_bin_23_GM000378 | -
3  nucleotidase  3  cMP | 3 CMP + H2O <=> Cytidine + Phosphate | cytosol | 3.1.3.6 | NL_bin_23_GM000378 | -
3  nucleotidase  guanosine 3  phosphate | Guanosine 3 phosphate + H2O <=> Guanosine + Phosphate | cytosol | 3.1.3.6 | NL_bin_23_GM000378 | -
Phosphoribosylformylglycinamidine synthase | ATP + N2-Formyl-N1-(5-phospho-D-ribosyl)glycinamide + L-Glutamine + H2O => ADP + 2-(Formamido)-N1-(5-phospho-D-ribosyl)acetamidine + L-Glutamate + 2 H+ + Phosphate | cytosol | 6.3.5.3 | NL_bin_23_GM000033 | -
Phosphoribosylaminoimidazole synthetase | ATP + 2-(Formamido)-N1-(5-phospho-D-ribosyl)acetamidine => ADP + 5-amino-1-(5-phospho-D-ribosyl)imidazole + H+ + Phosphate | cytosol | 6.3.3.1 | NL_bin_23_GM000116 | -